Exchange/demand reaction in Lactobacillus delbrueckii subsp. bulgaricus ATCC 11842
Subsystem of AGORA 1.03 Lactobacillus delbrueckii subsp. bulgaricus ATCC 11842, a genome-scale metabolic model of Lactobacillus delbrueckii subsp. bulgaricus ATCC 11842. It holds 138 reactions and 108 genes.

1. Demand for ATP, Cytosolic (DM_atp_c_)
   ATP + H2O -> ADP + H+ + phosphate  (cytosol)

2. DNA replication (dreplication)
   -> DNA replication  (cytosol)
   Genes: 390333.10.peg.6 and 390333.10.peg.5 and 390333.10.peg.1137 and 390333.10.peg.1385 and 390333.10.peg.725 and 390333.10.peg.784 and 390333.10.peg.1262 and 390333.10.peg.8 and 390333.10.peg.794 and 390333.10.peg.1496 and 390333.10.peg.793 and 390333.10.peg.913 and 390333.10.peg.1162 and 390333.10.peg.1 and 390333.10.peg.1503 and 390333.10.peg.421 and 390333.10.peg.2 and 390333.10.peg.1295 and (390333.10.peg.1513 or 390333.10.peg.801) and 390333.10.peg.422 and 390333.10.peg.914

3. Protein biosynthesis (pbiosynthesis)
   -> Protein biosynthesis  (cytosol)
   Genes: 390333.10.peg.340 and 390333.10.peg.374 and 390333.10.peg.375 and 390333.10.peg.371 and 390333.10.peg.361 and 390333.10.peg.9 and 390333.10.peg.1544 and 390333.10.peg.372 and 390333.10.peg.363 and 390333.10.peg.362 and 390333.10.peg.323 and (390333.10.peg.1092 or 390333.10.peg.924) and 390333.10.peg.1384 and 390333.10.peg.305 and 390333.10.peg.1365 and 390333.10.peg.1313 and 390333.10.peg.356 and 390333.10.peg.367 and 390333.10.peg.1445 and 390333.10.peg.1229 and 390333.10.peg.382 and 390333.10.peg.1366 and 390333.10.peg.425 and 390333.10.peg.237 and 390333.10.peg.334 and 390333.10.peg.377 and 390333.10.peg.1294 and 390333.10.peg.835 and 390333.10.peg.389 and 390333.10.peg.364 and 390333.10.peg.390 and 390333.10.peg.1523 and 390333.10.peg.1277 and 390333.10.peg.1380 and 390333.10.peg.1379 and 390333.10.peg.771 and 390333.10.peg.1689 and 390333.10.peg.381 and 390333.10.peg.360 and 390333.10.peg.1139 and 390333.10.peg.7 and 390333.10.peg.368 and 390333.10.peg.369 and 390333.10.peg.702 and 390333.10.peg.355 and 390333.10.peg.309 and 390333.10.peg.365 and 390333.10.peg.370 and 390333.10.peg.373 and 390333.10.peg.426 and 390333.10.peg.376 and 390333.10.peg.834 and 390333.10.peg.1473 and 390333.10.peg.1550 and 390333.10.peg.679 and 390333.10.peg.424 and 390333.10.peg.1529 and 390333.10.peg.727 and 390333.10.peg.359 and 390333.10.peg.366 and 390333.10.peg.726 and 390333.10.peg.1138 and 390333.10.peg.673 and 390333.10.peg.11 and 390333.10.peg.1522 and 390333.10.peg.757 and 390333.10.peg.358 and 390333.10.peg.1248 and (390333.10.peg.1533 or 390333.10.peg.1361) and 390333.10.peg.1255 and 390333.10.peg.384 and 390333.10.peg.1312

4. RNA transcription (rtranscription)
   -> RNA transcription  (cytosol)
   Genes: 390333.10.peg.1169 and (390333.10.peg.1135 or 390333.10.peg.1136) and 390333.10.peg.1994 and 390333.10.peg.120 and 390333.10.peg.383 and 390333.10.peg.1253 and 390333.10.peg.119 and 390333.10.peg.352 and 390333.10.peg.1263 and 390333.10.peg.351 and 390333.10.peg.1219

Boundary reactions, cytosol, leaves the system: 4-Hydroxy-benzyl alcohol; 5-deoxyribose; 5-Methylthio-D-ribose; glycolaldehyde; Hydroquinone; cardiolipin (tetraoctadecanoyl, n-C18:0); cardiolipin (14-methyl-hexadecanoyl, anteiso-C17); cardiolipin (15-methyl-hexadecanoyl, iso-C17); 5-Deoxyadenosine.

Boundary reactions, cytosol, both ways: 4,5-dihydroxy-2,3-pentanedione; Produced biomass; Peptidoglycan polymer (n-1 subunits); Reduced glutathione.

Boundary reactions, extracellular space, both ways: 2-Oxobutanoate; 4-Aminobenzoate; acetate; acetaldehyde; N-acetyl-D-glucosamine; 2-Oxoglutarate; D-alanine; L-alanine; L-alanyl-L-aspartate; L-alanyl-L-glutamine; L-alanyl-L-glutamate; L-alanylglycine; L-alanyl-L-histidine; L-alanyl-L-leucine; L-alanyl-L-threonine; Arbutin; L-argininium(1+); L-asparagine; L-aspartate(1-); Biotin; calcium(2+); Cadmium; cellobiose; L-cysteinylglycine; cholesterol; Chloride; carbon dioxide; Co2+; Coprostanol; Cu2+; L-cysteine; laurate; 2-deoxy-D-ribose; ethanol; Fe2+; Fe3+; Folate; Formate; D-Fructose; galactitol; D-Glucosamine; glycolaldehyde; D-glucose; L-glutamine; L-glutamate(1-); Glycine; Glycyl-L-asparagine; Glycyl-L-aspartate; glycine betaine; Glycerol; Gly-Cys; Glycyl-L-glutamine; Glycyl-L-glutamate; Glycylleucine; Glycyl-L-methionine; Glycylphenylalanine; Glycylproline; Glycyl-L-tyrosine; Guanine; proton; Water; Hg2+; L-histidine; Hypoxanthine; L-isoleucine; potassium; Kestose (2 fru, 1 glc inulin-type fructo-oligosaccharide); Kestopentaose (4 fru, 1 glc inulin-type fructo-oligosaccharide); Kestotetraose (3 fru, 1 glc inulin-type fructo-oligosaccharide); (R)-lactate; Lactose; L-leucine; L-lysinium(1+); (S)-malate(2-); Maltose; Maltohexaose; maltotriose; D-Mannose; D-Methionine; L-methionine; L-methionyl-L-alanine; L-methionine-R-sulfoxide; L-Methionine Sulfoxide; magnesium; Mn2+; D-Mannitol; Menaquinone 7; Sodium; Nicotinate; Ammonium; O2; Ornithine; Lead; L-phenylalanine; hydrogenphosphate; (R)-Pantothenate; L-proline; Putrescine; Pyridoxal; Ubiquinone-8; D-ribose; Riboflavin; Salicin; D-glucitol; D-serine; L-serine; Siroheme; sulfate; Spermidine; Succinate; Sucrose; Thiamin; L-threonine; Trehalose; L-tryptophan; L-tyrosine; uracil; Urea; L-valine; Xanthine; Zinc.

Genes: 390333.10.peg.6, 390333.10.peg.5, 390333.10.peg.1137, 390333.10.peg.1385, 390333.10.peg.725, 390333.10.peg.784, 390333.10.peg.1262, 390333.10.peg.8, 390333.10.peg.794, 390333.10.peg.1496, 390333.10.peg.793, 390333.10.peg.913, 390333.10.peg.1162, 390333.10.peg.1, 390333.10.peg.1503, 390333.10.peg.421, 390333.10.peg.2, 390333.10.peg.1295, 390333.10.peg.1513, 390333.10.peg.801, 390333.10.peg.422, 390333.10.peg.914, 390333.10.peg.340, 390333.10.peg.374, 390333.10.peg.375, 390333.10.peg.371, 390333.10.peg.361, 390333.10.peg.9, 390333.10.peg.1544, 390333.10.peg.372, 390333.10.peg.363, 390333.10.peg.362, 390333.10.peg.323, 390333.10.peg.1092, 390333.10.peg.924, 390333.10.peg.1384, 390333.10.peg.305, 390333.10.peg.1365, 390333.10.peg.1313, 390333.10.peg.356, 390333.10.peg.367, 390333.10.peg.1445, 390333.10.peg.1229, 390333.10.peg.382, 390333.10.peg.1366, 390333.10.peg.425, 390333.10.peg.237, 390333.10.peg.334, 390333.10.peg.377, 390333.10.peg.1294, 390333.10.peg.835, 390333.10.peg.389, 390333.10.peg.364, 390333.10.peg.390, 390333.10.peg.1523, 390333.10.peg.1277, 390333.10.peg.1380, 390333.10.peg.1379, 390333.10.peg.771, 390333.10.peg.1689, 390333.10.peg.381, 390333.10.peg.360, 390333.10.peg.1139, 390333.10.peg.7, 390333.10.peg.368, 390333.10.peg.369, 390333.10.peg.702, 390333.10.peg.355, 390333.10.peg.309, 390333.10.peg.365, 390333.10.peg.370, 390333.10.peg.373, 390333.10.peg.426, 390333.10.peg.376, 390333.10.peg.834, 390333.10.peg.1473, 390333.10.peg.1550, 390333.10.peg.679, 390333.10.peg.424, 390333.10.peg.1529, 390333.10.peg.727, 390333.10.peg.359, 390333.10.peg.366, 390333.10.peg.726, 390333.10.peg.1138, 390333.10.peg.673, 390333.10.peg.11, 390333.10.peg.1522, 390333.10.peg.757, 390333.10.peg.358, 390333.10.peg.1248, 390333.10.peg.1533, 390333.10.peg.1361, 390333.10.peg.1255, 390333.10.peg.384, 390333.10.peg.1312, 390333.10.peg.1169, 390333.10.peg.1135, 390333.10.peg.1136, 390333.10.peg.1994, 390333.10.peg.120, 390333.10.peg.383, 390333.10.peg.1253, 390333.10.peg.119, 390333.10.peg.352, 390333.10.peg.1263, 390333.10.peg.351, 390333.10.peg.1219